AAA024D14Balanced (celawson87/reverseEcology): De Novo Pyrimidine Synthesis|YgfZ
Organism: an organism or community that the file does not name
3 reactions and 2 genes.

reaction | equation | compartment | EC | gene rule | PMID
(S)-Dihydroorotate:oxygen oxidoreductase | S-Dihydroorotate + O2 => H2O2 + Orotate | cytoplasm | 1.3.3.1, 1.3.99.11 | kb|g.236155.CDS.555 and kb|g.236155.CDS.554 | -
dihydoorotic acid dehydrogenase (quinone8) | Ubiquinone-8 + S-Dihydroorotate => Ubiquinol-8 + Orotate | cytoplasm | 1.3.3.1 | kb|g.236155.CDS.555 and kb|g.236155.CDS.554 | -
dihydroorotic acid (menaquinone-8) | Menaquinone 8 + S-Dihydroorotate => Menaquinol 8 + Orotate | cytoplasm | 1.3.3.1 | kb|g.236155.CDS.555 and kb|g.236155.CDS.554 | -